Bacteroides pyogenes DSM20611 (epalanques/MSBHH): Folate metabolism
Organism: Bacteroides pyogenes DSM 20611 = JCM 6294
27 reactions and 22 genes.

- chorismate + L-glutamine => L-glutamate(1-) + 4-amino-4-deoxychorismate in the cytosol. 4-amino-4-deoxychorismate synthase (EC 2.6.1.85), encoded by g.207059.CDS.306 or g.207059.CDS.306 or g.207059.CDS.1542.
- 4-amino-4-deoxychorismate => H+ + pyruvate + 4-Aminobenzoate in the cytosol. 4-aminobenzoate synthase (EC 4.1.3.38), encoded by g.207059.CDS.1593.
- 4-Aminobenzoate + 2-Amino-4-hydroxy-6-hydroxymethyl-7,8-dihydropteridine => H2O + Dihydropteroate in the cytosol. dihydropteroate synthase (EC 2.5.1.15), encoded by g.207059.CDS.2670.
- ATP + L-glutamate(1-) + Dihydropteroate => H+ + phosphate + ADP + 7,8-Dihydrofolate in the cytosol. dihydrofolate synthase (EC 6.3.2.12), encoded by g.207059.CDS.1834 and g.207059.CDS.1834.
- NADP+ + 7,8-Dihydrofolate <=> NADPH + Folate in the cytosol. dihydrofolate reductase (EC 1.5.1.3), encoded by g.207059.CDS.950.
- H+ + NADPH + 7,8-Dihydrofolate <=> NADP+ + 5,6,7,8-Tetrahydrofolate in the cytosol. dihydrofolate reductase (EC 1.5.1.3), encoded by g.207059.CDS.950.
- ATP + L-glutamate(1-) + 5,6,7,8-Tetrahydrofolate => H+ + phosphate + ADP + Tetrahydrofolyl-[Glu](2) in the cytosol. TetrahydrofolateL-glutamate gamma-ligase (ADP-forming) (EC 6.3.2.17), encoded by g.207059.CDS.1834 and g.207059.CDS.1834.
- ATP + 5,6,7,8-Tetrahydrofolate + Formate => phosphate + ADP + 10-Formyltetrahydrofolate in the cytosol. Formate-tetrahydrofolate ligase (EC 6.3.2.17), encoded by g.207059.CDS.2125.
- ATP + 4 L-glutamate(1-) + 10-Formyltetrahydrofolate => 3 H2O + H+ + phosphate + ADP + 10-formyltetrahydrofolate-[Glu](5) in the cytosol. folylpolyglutamate synthetase (10fthf) (EC 6.3.2.17), encoded by g.207059.CDS.1834 and g.207059.CDS.1834.
- H2O + 5,10-Methenyltetrahydrofolate <=> H+ + 10-Formyltetrahydrofolate in the cytosol. methenyltetrahydrofolate cyclohydrolase (EC 3.5.4.9), encoded by g.207059.CDS.2125 or (g.207059.CDS.157 and g.207059.CDS.157).
- L-glutamate(1-) + 5-Formiminotetrahydrofolate <=> H+ + 5,6,7,8-Tetrahydrofolate + N-Formimidoyl-L-glutamate in the cytosol. Glutamate formiminotransferase (EC 2.1.2.5) @ Glutamate formyltransferase, encoded by g.207059.CDS.2109 or g.207059.CDS.2483.
- NAD+ + 5,6,7,8-Tetrahydrofolate + Glycine => Ammonium + CO2 + NADH + 5,10-Methylenetetrahydrofolate in the cytosol. Glycine Cleavage System (EC 2.1.2.10), encoded by g.207059.CDS.779.
- NADP+ + 5-Methyltetrahydrofolate <=> 2 H+ + NADPH + 5,10-Methylenetetrahydrofolate in the cytosol. methylenetetrahydrofolate reductase NADPH2 (EC 1.5.1.20), encoded by g.207059.CDS.1996.
- NADP+ + 5,10-Methylenetetrahydrofolate <=> NADPH + 5,10-Methenyltetrahydrofolate in the cytosol. methylenetetrahydrofolate dehydrogenase (NADP) (EC 1.5.1.5), encoded by g.207059.CDS.157 and g.207059.CDS.157.
- H+ + 5-formyltetrahydrofolate(2-) <=> H2O + 5,10-Methenyltetrahydrofolate in the cytosol. aminomethyltransferase, encoded by g.207059.CDS.779.
- 2 H+ + 5-Formiminotetrahydrofolate <=> Ammonium + 5,10-Methenyltetrahydrofolate in the cytosol. Formiminotetrahydrofolate cyclodeaminase (EC 4.3.1.4) (EC 3.2.1.18), encoded by g.207059.CDS.2375.
- NAD+ + 5-Methyltetrahydrofolate <=> 2 H+ + NADH + 5,10-Methylenetetrahydrofolate in the cytosol. 5-methyltetrahydrofolate:NAD+ oxidoreductase One carbon pool by folate / Methane metabolism EC:1.5.1.20, encoded by g.207059.CDS.1996.
- 4-Aminobenzoate + 2-Amino-4-hydroxy-6-hydroxymethyl-7,8-dihydropteridine diphosphate => Diphosphate + Dihydropteroate in the cytosol. dihydropteroate synthase (EC 2.5.1.15), encoded by g.207059.CDS.2670.
- 3 H2O + 7,8-dihydroneopterin 3'-triphosphate(4-) => 2 H+ + 3 phosphate + Dihydroneopterin in the cytosol. alkaline phosphatase (Dihydroneopterin) (EC 3.1.3.1), encoded by g.207059.CDS.1975 or g.207059.CDS.2631 or g.207059.CDS.3111.
- Dihydroneopterin => glycolaldehyde + 2-Amino-4-hydroxy-6-hydroxymethyl-7,8-dihydropteridine in the cytosol. dihydroneopterin aldolase (EC 4.1.2.25), encoded by g.207059.CDS.2069.
- ATP + 2-Amino-4-hydroxy-6-hydroxymethyl-7,8-dihydropteridine => H+ + AMP + 2-Amino-4-hydroxy-6-hydroxymethyl-7,8-dihydropteridine diphosphate in the cytosol. 2-amino-4-hydroxy-6-hydroxymethyldihydropteridine diphosphokinase (EC 2.7.6.3), encoded by g.207059.CDS.2748 or g.207059.CDS.1218.
- H2O + NADP+ + meso-2,6-Diaminoheptanedioate <=> H+ + Ammonium + NADPH + L-2-Amino-6-oxopimelate in the cytosol. Meso-diaminopimelate D-dehydrogenase (EC 1.4.1.16), encoded by g.207059.CDS.1790.
- ATP + 5-formyltetrahydrofolate(2-) => phosphate + ADP + 5,10-Methenyltetrahydrofolate in the cytosol. 5-formethyltetrahydrofolate cyclo-ligase (EC 6.3.3.2), encoded by g.207059.CDS.1255.
- H2O + GTP => Formamidopyrimidine nucleoside triphosphate in the cytosol. GTP 7,8-8,9-dihydrolase Folate biosynthesis EC:3.5.4.16, encoded by g.207059.CDS.1009.
- H2O + Formamidopyrimidine nucleoside triphosphate => H+ + Formate + 2,5-Diaminopyrimidine nucleoside triphosphate in the cytosol. Formamidopyrimidine nucleoside triphosphate 7,8-8,9-dihydrolase Folate biosynthesis EC:3.5.4.16, encoded by g.207059.CDS.1009.
- 2,5-Diaminopyrimidine nucleoside triphosphate => 2,5-Diamino-6-(5-triphosphoryl-3,4-trihydroxy-2-oxopentyl)- amino-4-oxopyrimidine in the cytosol. GTP 7,8-8,9-dihydrolase Folate biosynthesis EC:3.5.4.16, encoded by g.207059.CDS.1009.
- H2O + 7,8-dihydroneopterin 3'-triphosphate(4-) => 2,5-Diamino-6-(5-triphosphoryl-3,4-trihydroxy-2-oxopentyl)- amino-4-oxopyrimidine in the cytosol. 2-Amino-4-hydroxy-6-(erythro-1,2,3-trihydroxypropyl) dihydropteridine triphosphate 7,8-8,9-dihydrolase Folate biosynthesis EC:3.5.4.16, encoded by g.207059.CDS.1009.